Mismatch repair - Mycobacterium tuberculosis Erdman = ATCC 35801
KEGG pathway mtn03430
Organism: Mycobacterium tuberculosis Erdman = ATCC 35801 (Prokaryotes > Bacteria > Actinomycetota > Mycobacterium)
The steps and any description are KEGG's general ones. This genome's genes are matched to them by orthology.
Class: Genetic Information Processing > Replication and repair

## Genes
- uvrD1 (ERDMAN_1051): ATP-dependent DNA helicase [K03657; EC 5.6.2.4]
- uvrD2 (ERDMAN_3507): ATP-dependent DNA helicase [K03657; EC 5.6.2.4]
- ERDMAN_3511: ATP-dependent DNA helicase [K03657; EC 5.6.2.4]
- xseA (ERDMAN_1241): exodeoxyribonuclease VII large subunit [K03601; EC 3.1.11.6]
- xseB (ERDMAN_1240): exodeoxyribonuclease VII small subunit [K03602; EC 3.1.11.6]
- ssb (ERDMAN_0063): single-strand DNA-binding protein [K03111]
- ERDMAN_2726: hypothetical protein [K03111]
- dnaE (ERDMAN_1722): DNA polymerase III subunit alpha [K02337; EC 2.7.7.7]
- dnaN (ERDMAN_0002): DNA polymerase III subunit beta [K02338; EC 2.7.7.7]
- dnaZX (ERDMAN_4075): DNA polymerase III subunits gamma and tau [K02343; EC 2.7.7.7]
- ERDMAN_2654: hypothetical protein [K02340; EC 2.7.7.7]
- ERDMAN_3990: DNA polymerase III subunit delta' [K02341; EC 2.7.7.7]
- ERDMAN_2410: hypothetical protein [K02342; EC 2.7.7.7]
- dnaQ (ERDMAN_4065): DNA polymerase III subunit epsilon [K02342; EC 2.7.7.7]
- ligA (ERDMAN_3303): NAD-dependent DNA ligase [K01972; EC 6.5.1.2]
